A KEGG organism pathway
Organism: Shewanella putrefaciens 200 (Prokaryotes > Bacteria > other Gammaproteobacteria > Shewanella)
Derived from the reference map by orthology, which does not show that the pathway is active here.

## Genes
- Sput200_1075: Beta-N-acetylhexosaminidase [K12373; EC 3.2.1.52]

Name of this pathway: Other glycan degradation - Shewanella putrefaciens 200
KEGG pathway shp00511
Class: Metabolism > Glycan biosynthesis and metabolism
